Ligilactobacillus_salivarius_MAG_02__testmultiplegenomes.RAST.fbamodel (TheMEMOLab/SalmonMicrobialGenomeAtlas_SMGA): genome-scale metabolic model of Ligilactobacillus salivarius
File Ligilactobacillus_salivarius_MAG_02__testmultiplegenomes.RAST.fbamodel.sbml in the GitHub repository TheMEMOLab/SalmonMicrobialGenomeAtlas_SMGA.

The model has 855 reactions, 958 metabolites and 559 genes. Metabolites by compartment: cytosol_0 764, extracellular_0 194.
The model file names no subsystems; reactions are grouped by the subsystem or pathway that their identifiers have in BiGG, VMH, KEGG or MetaCyc, so a group may be only a fragment of its pathway.

Subsystems (reactions, genes):
- Reactions with no subsystem: 193, 182
- Transport: 109, 101
- Exchange and demand reactions: 99, 0
- Pyrimidine metabolism: 48, 31
- Purine metabolism: 45, 47
- Fatty acid biosynthesis: 37, 14
- Lipopolysaccharide biosynthesis: 16, 3
- Glycolysis / Gluconeogenesis: 15, 24
- Galactose metabolism: 14, 16
- Glycine, serine and threonine metabolism: 14, 13
- Alanine, aspartate and glutamate metabolism: 13, 27
- Cysteine and methionine metabolism: 12, 14
- Porphyrin and chlorophyll metabolism: 12, 0
- Ubiquinone and other terpenoid-quinone biosynthesis: 11, 7
- Amino sugar and nucleotide sugar metabolism: 10, 13
- Pentose phosphate pathway: 9, 12
- Pantothenate and CoA biosynthesis: 9, 7
- Arginine and proline metabolism: 9, 13
- Lysine biosynthesis: 9, 5
- Terpenoid backbone biosynthesis: 9, 6
- Nicotinate and nicotinamide metabolism: 8, 7
- One carbon pool by folate: 7, 4
- Pyruvate metabolism: 6, 11
- Streptomycin biosynthesis: 6, 6
- Peptidoglycan biosynthesis: 6, 3
- biotin biosynthesis I: 6, 5
- Glycerophospholipid metabolism: 5, 4
- Fructose and mannose metabolism: 5, 11
- Phenylalanine, tyrosine and tryptophan biosynthesis: 5, 2
- Vitamin B6 metabolism: 5, 4
- Phenylalanine metabolism: 4, 9
- Glutathione metabolism: 4, 4
- Valine, leucine and isoleucine degradation: 4, 2
- Starch and sucrose metabolism: 4, 4
- Thiamine metabolism: 4, 5
- Glycerolipid metabolism: 3, 4
- Methane metabolism: 3, 4
- Propanoate metabolism: 3, 4
- Glyoxylate and dicarboxylate metabolism: 3, 2
- D-Alanine metabolism: 3, 6
- Folate biosynthesis: 3, 4
- D-Glutamine and D-glutamate metabolism: 3, 2
- Benzoate degradation: 2, 2
- glycerol-3-phosphate to cytochrome bo oxidase electron transfer: 2, 1
- Taurine and hypotaurine metabolism: 2, 4
- Citrate cycle (TCA cycle): 2, 2
- Riboflavin metabolism: 2, 1
- Carbon fixation in photosynthetic organisms: 2, 4
- Inositol phosphate metabolism: 2, 1
- Fatty Acid Degradation: 2, 1
- Aminobenzoate degradation: 2, 3
- Pentose and glucuronate interconversions: 2, 2
- Lipoic acid metabolism: 2, 1
- Biotin metabolism: 2, 1
- Valine, leucine and isoleucine biosynthesis: 2, 1
- Tryptophan metabolism: 2, 1
- superpathway of chorismate metabolism: 2, 1
- glycine betaine biosynthesis IV (from glycine): 2, 0
- Lipid A-core biosynthesis (E. coli K-12): 2, 0
- (aminomethyl)phosphonate degradation: 1, 1
- glycerol degradation I: 1, 4
- ATP biosynthesis: 1, 8
- superpathway of methylglyoxal degradation: 1, 3
- aerobic respiration I (cytochrome c): 1, 2
- Fatty acid elongation: 1, 1
- pentose phosphate pathway (oxidative branch) I: 1, 1
- Butanoate metabolism: 1, 1
- methanogenesis from H2 and CO2: 1, 2
- S-adenosyl-L-methionine cycle I: 1, 1
- Nitrogen metabolism: 1, 0
- poly(ribitol phosphate) wall teichoic acid biosynthesis I (B. subtilis): 1, 1
- ketogluconate metabolism: 1, 1
- L-lysine biosynthesis I: 1, 1
- Synthesis and degradation of ketone bodies: 1, 1
- Lysine degradation: 1, 0
- rubber biosynthesis: 1, 1
- glycerol degradation V: 1, 4
- heterolactic fermentation: 1, 2
- Sulfur metabolism: 1, 2
- enterobacterial common antigen biosynthesis: 1, 1
- L-methionine salvage from L-homocysteine: 1, 1
- Styrene degradation: 1, 1
- 9-decynoate biosynthesis: 1, 2
- muropeptide degradation: 1, 1
- L-lysine degradation VII: 1, 0
- pyruvate fermentation to acetate and lactate I: 1, 4
- iron reduction and absorption: 1, 0

Biomass reaction GramNegativeBiomass auto biomass: 0.285438 L-Lysine + 0.00280616 Tetrahydrofolate + 0.00280616 Ubiquinone-8 + 0.0106716 dCTP + 0.00280616 ACP + Protein biosynthesis + 35.5403 H2O + 0.219088 L-Glutamate + 0.120677 L-Tyrosine + DNA replication + 0.00280616 NAD + 0.00280616 Riboflavin + 0.50987 Glycine + 0.00280616 Putrescine + 0.0213753 TTP + 0.0106716 dGTP + 0.00280616 Calomide + 0.00280616 Sulfate + 0.00280616 Mg + 0.00280616 5-Methyltetrahydrofolate + RNA transcription + 0.00280616 BIOT + 0.00280616 Cu2+ + 0.00280616 GSH + 0.00280616 FAD + 0.375389 L-Leucine + 0.241799 L-Isoleucine + 0.00280616 Siroheme + 0.00280616 Fe2+ + 0.184355 L-Proline + 0.00280616 FMN + 0.135407 GTP + 0.00280616 UDP-N-acetylglucosamine + 0.0311453 Phosphatidylglycerol dioctadecanoyl + 0.00280616 10-Formyltetrahydrofolate + 0.427934 L-Alanine + 0.00280616 Co2+ + 0.00280616 TPP + 0.0472019 L-Tryptophan + 0.0250106 core oligosaccharide lipid A + 0.00280616 CoA + 0.179456 L-Serine + 0.00280616 Ca2+ + 0.352233 L-Valine + 0.0792636 L-Histidine + 0.127801 L-Methionine + 0.219088 L-Glutamine + 0.0311453 Stearoylcardiolipin (B. subtilis) + 0.00280616 fe3 + 0.00280616 Menaquinone 8 + 0.00280616 NADP + 0.154519 L-Phenylalanine + 0.246697 L-Arginine + 0.00280616 Mn2+ + 0.200831 L-Asparagine + 0.0250106 Peptidoglycan polymer (n subunits) + 40.1102 ATP + 0.00280616 Zn2+ + 0.00280616 2-Demethylmenaquinone 8 + 0.00280616 K+ + 0.00280616 S-Adenosyl-L-methionine + 0.0250106 Bactoprenyl diphosphate + 0.00280616 Heme + 0.00280616 Spermidine + 0.200831 L-Aspartate + 0.0761465 L-Cysteine + 0.0908319 UTP + 0.00280616 Cl- + 0.0213753 dATP + 0.00280616 Pyridoxal phosphate + 0.0311453 phosphatidylethanolamine dioctadecanoyl + 0.0841036 CTP + 0.211073 L-Threonine => Biomass + 40 ADP + 0.0250106 Peptidoglycan polymer (n-1 subunits) + 39.9972 Phosphate + 0.00280616 apo-ACP + 40 H+ + 0.00280616 Cobinamide + 0.484612 PPi + 0.00280616 Dimethylbenzimidazole